One subsystem of MegaModel for ASV00001 from 2 GCFs (ModelSEED/ProjectNotebooks), a genome-scale metabolic model of an organism or community that the file does not name: 24 reactions and 33 genes.
The model file names no subsystems; reactions are grouped by the subsystem or pathway that their identifiers have in BiGG, VMH, KEGG or MetaCyc, so a group may be only a fragment of its pathway.

1. 6-phospho-beta-glucosidase, EC 3.2.1.86
   Salicin 6-phosphate + H2O -> 2-(Hydroxymethyl)phenol + D-Glucose 6-phosphate  (cytosol)
   Genes: ADH70_RS19370
   MetaNetX MNXR68225

2. Glucose-6-Phosphate Isomerase, EC 5.3.1.9
   D-Glucose 6-phosphate <-> D-Fructose 6-phosphate  (cytosol)
   Genes: ADH70_RS20535
   MetaNetX MNXR102535

3. beta-D-Glucose 6-phosphate ketol-isomerase, EC 5.3.1.9
   beta-D-glucose 6-phosphate <-> D-Fructose 6-phosphate  (cytosol)
   Genes: ADH70_RS20535
   MetaNetX MNXR82946

4. Phosphofructokinase, EC 2.7.1.11
   ATP + D-Fructose 6-phosphate -> ADP + D-Fructose 1,6-bisphosphate + H+  (cytosol)
   Genes: ADH70_RS15435 or ADH70_RS17740 or ADH70_RS08595 or ADH70_RS01550
   MetaNetX MNXR102507

5. Fructose-Bisphosphate Aldolase, EC 4.1.2.13
   D-Fructose 1,6-bisphosphate <-> Dihydroxyacetone phosphate + Glyceraldehyde 3-phosphate  (cytosol)
   Genes: ADH70_RS13145 or ADH70_RS08585 or ADH70_RS07690
   Rhea 14732; KEGG R01068; MetaNetX MNXR99459

6. Triose-Phosphate Isomerase, EC 5.3.1.1
   Dihydroxyacetone phosphate <-> Glyceraldehyde 3-phosphate  (cytosol)
   Genes: ADH70_RS19340 or ADH70_RS13820 or ADH70_RS23845 or ADH70_RS19240 or ADH70_RS02285
   KEGG R01015; MetaNetX MNXR104918

7. Glyceraldehyde-3-Phosphate Dehydrogenase, EC 1.2.1.12, 1.2.1.59
   Glyceraldehyde 3-phosphate + NAD+ + phosphate <-> 3-Phospho-D-glyceroyl phosphate + H+ + NADH  (cytosol)
   Genes: ADH70_RS02275
   Rhea 10303; KEGG R01061; MetaNetX MNXR100040

8. Acylphosphatase, EC 3.6.1.7
   3-Phospho-D-glyceroyl phosphate + H2O -> 3-Phospho-D-glycerate + H+ + phosphate  (cytosol)
   Genes: ADH70_RS13190
   KEGG R01515; MetaNetX MNXR95410

9. Phosphoglycerate Kinase, EC 2.7.2.3
   3-Phospho-D-glycerate + ATP <-> 3-Phospho-D-glyceroyl phosphate + ADP  (cytosol)
   Genes: ADH70_RS02280
   Rhea 14804; KEGG R01512; MetaNetX MNXR102538

10. Phosphoglycerate Mutase, EC 5.4.2.1, 5.4.2.11, 5.4.2.12
   D-Glycerate 2-phosphate <-> 3-Phospho-D-glycerate  (cytosol)
   Genes: ADH70_RS02315
   Rhea 15904; KEGG R01518; MetaNetX MNXR102547

11. Fructose-Bisphosphatase, EC 3.1.3.11
   D-Fructose 1,6-bisphosphate + H2O -> D-Fructose 6-phosphate + phosphate  (cytosol)
   Genes: ADH70_RS08165
   MetaNetX MNXR99465

12. Arbutin 6-phosphate glucohydrolase, EC 3.2.1.86
   Arbutin 6-phosphate + H2O -> beta-D-glucose 6-phosphate + Hydroquinone  (cytosol)
   Genes: ADH70_RS19370
   MetaNetX MNXR79708

13. phosphoglucomutase, EC 5.4.2.2
   beta D-Glucose 1-phosphate <-> beta-D-glucose 6-phosphate  (cytosol)
   Genes: ADH70_RS18255
   MetaNetX MNXR6562

14. Enolase, EC 4.2.1.11
   D-Glycerate 2-phosphate <-> H2O + Phosphoenolpyruvate  (cytosol)
   Genes: ADH70_RS02355
   Rhea 10167; KEGG R00658; MetaNetX MNXR97932

15. Pyruvate Kinase, EC 2.7.1.40
   ADP + H+ + Phosphoenolpyruvate -> ATP + Pyruvate  (cytosol)
   Genes: ADH70_RS10805
   Rhea 18160; KEGG R00200; MetaNetX MNXR103371

16. L-Lactate Dehydrogenase, EC 1.1.1.27
   L-lactate + NAD+ <-> H+ + NADH + Pyruvate  (cytosol)
   Genes: ADH70_RS15280
   Rhea 23447; KEGG R00703; MetaNetX MNXR101040

17. aldose 1-epimerase (glucose), reversible, EC 5.1.3.3
   beta D-glucose <-> D-glucose  (cytosol)
   Genes: ADH70_RS06815 or ADH70_RS16050
   MetaNetX MNXR93728

18. Hexokinase (D-Glucose:ATP), EC 2.7.1.1, 2.7.1.2
   ATP + D-glucose -> ADP + D-Glucose 6-phosphate + H+  (cytosol)
   Genes: ADH70_RS23330 or ADH70_RS01430
   Rhea 17828; KEGG R00299; MetaNetX MNXR100612

19. glycogen synthase (ADPGlc), EC 2.4.1.21
   ADP alpha-D-glucoside(2-) -> ADP + Glycogen + H+  (cytosol)
   Genes: ADH70_RS02150
   MetaNetX MNXR80378

20. glycogen phosphorylase
   Glycogen + phosphate -> D-Glucose 1-phosphate  (cytosol)
   Genes: ADH70_RS18880
   MetaNetX MNXR93939

21. glucose-1-phosphate adenylyltransferase, EC 2.7.7.27
   ATP + D-Glucose 1-phosphate + H+ -> ADP alpha-D-glucoside(2-) + Diphosphate  (cytosol)
   Genes: (ADH70_RS15525 or ADH70_RS15530) and unknown gene
   MetaNetX MNXR33815

22. ATPD-glucose 6-phosphotransferase, EC 2.7.1.1
   ATP + beta D-glucose -> ADP + beta-D-glucose 6-phosphate + H+  (cytosol)
   Genes: ADH70_RS01430 or ADH70_RS23330
   MetaNetX MNXR5673

23. pyruvate dehydrogenase (dihydrolipoamide dehydrogenase), EC 1.8.1.4
   dihydrolipoamide + NAD+ -> lipoamide + H+ + NADH  (cytosol)
   Genes: ADH70_RS12120
   MetaNetX MNXR55548

24. D-Glyceraldehyde:NAD+ Oxidoreductase Ec:1.2.1.3
   D-Glyceraldehyde + H2O + NAD+ <-> D-glycerate + 2 H+ + NADH  (cytosol)
   Genes: ADH70_RS08425
   MetaNetX MNXR2740

Genes: ADH70_RS19370, ADH70_RS13190, ADH70_RS02355, ADH70_RS13145, ADH70_RS08585, ADH70_RS07690, ADH70_RS08165, ADH70_RS20535, ADH70_RS06815, ADH70_RS16050, ADH70_RS02275, ADH70_RS18880, ADH70_RS02150, ADH70_RS15525, ADH70_RS15530, ADH70_RS23330, ADH70_RS01430, ADH70_RS15280, ADH70_RS12120, ADH70_RS15435, ADH70_RS17740, ADH70_RS08595, ADH70_RS01550, ADH70_RS02280, ADH70_RS02315, ADH70_RS18255, ADH70_RS10805, ADH70_RS19340, ADH70_RS13820, ADH70_RS23845, ADH70_RS19240, ADH70_RS02285, ADH70_RS08425

Subsystem: Glycolysis / Gluconeogenesis